D-phenylglycine degradation in an organism or community that the file does not name
Subsystem of SGB_021 (petemeng/metagenomics-best-practices), a genome-scale metabolic model of an organism or community that the file does not name. It holds 6 reactions and 3 genes.

1. 4-hydroxybenzaldehyde:NAD+ oxidoreductase (rxn00957_c0), EC 1.2.1.28
   H2O + NAD + p-Hydroxybenzaldehyde <-> 2 H+ + NADH + 4-Hydroxybenzoate  (cytosol)
   Genes: SGB_021__k141_1197_15 or SGB_021__k141_45155_50

2. Benzaldehyde:NAD+ oxidoreductase (rxn01032_c0), EC 1.2.1.29
   H2O + NAD + Benzaldehyde <-> 2 H+ + NADH + Benzoate  (cytosol)
   Genes: SGB_021__k141_1197_15 or SGB_021__k141_40548_2 or SGB_021__k141_45155_50

3. p-Methylbenzaldehyde:NADP+ oxidoreductase (rxn03601_c0), EC 1.2.1.28
   H2O + NADP + p-Tolualdehyde <-> 2 H+ + NADPH + Toluate  (cytosol)

4. rxn03934 (rxn03934_c0), EC 1.2.1.28
   H2O + NADP + o-Tolualdehyde <-> 2 H+ + NADPH + o-Toluate  (cytosol)

5. rxn03935 (rxn03935_c0), EC 1.2.1.28
   H2O + NADP + m-Tolualdehyde <-> 2 H+ + NADPH + m-toluate  (cytosol)

6. 3-hydroxybenzaldehyde:NAD+ oxidoreductase (rxn07482_c0), EC 1.2.1.28
   H2O + NAD + 3-Hydroxybenzaldehyde <-> 2 H+ + NADH + 3-Hydroxybenzoate  (cytosol)
   Genes: SGB_021__k141_1197_15 or SGB_021__k141_45155_50

Genes: SGB_021__k141_1197_15, SGB_021__k141_45155_50, SGB_021__k141_40548_2